Fatty acid elongation in Pyrococcus furiosus (strain ATCC 43587 / DSM 3638 / JCM 8422 / Vc1)
Subsystem of Path2Models BMID000000141276, a genome-scale metabolic model of Pyrococcus furiosus (strain ATCC 43587 / DSM 3638 / JCM 8422 / Vc1). It holds 1 reaction and 1 gene.
The model assigns no subsystems; reactions are grouped by the KEGG pathway of their KEGG reaction, so a group may be only a fragment of its pathway. Arrows are two-way because the pipeline did not curate directions.

1. butanoyl-CoA:acetyl-CoA C-butanoyltransferase, EC 2.3.1.155, 2.3.1.16, 2.3.1.9
   CoA + 3-oxohexanoyl-CoA <-> acetyl-CoA(4-) + butanoyl-CoA  (intracellular)
   Genes: PF_RS04890